# Cardiolipin Biosynthesis CL(i-12:0/i-13:0/i-18:0/a-21:0) (SMP0051606, PW052514)

Organism: Homo sapiens
Category: Disease

## Description
Cardiolipin (CL) is an important component of the inner mitochondrial membrane where it constitutes about 20% of the total lipid composition. It is essential for the optimal function of numerous enzymes that are involved in mitochondrial energy metabolism. (Wikipedia) Cardiolipin biosynthesis occurs mainly in the mitochondria, but there also exists an alternative synthesis route for CDP-diacylglycerol that takes place in the endoplasmic reticulum. This second route may supplement this pathway. All membrane-localized enzymes are coloured dark green in the image. First, dihydroxyacetone phosphate (or glycerone phosphate) from glycolysis is used by the cytosolic enzyme glycerol-3-phosphate dehydrogenase [NAD(+)] to synthesize sn-glycerol 3-phosphate. Second, the mitochondrial outer membrane enzyme glycerol-3-phosphate acyltransferase esterifies an acyl-group to the sn-1 position of sn-glycerol 3-phosphate to form 1-acyl-sn-glycerol 3-phosphate (lysophosphatidic acid or LPA). Third, the enzyme 1-acyl-sn-glycerol-3-phosphate acyltransferase converts LPA into phosphatidic acid (PA or 1,2-diacyl-sn-glycerol 3-phosphate) by esterifying an acyl-group to the sn-2 position of the glycerol backbone. PA is then transferred to the inner mitochondrial membrane to continue cardiolipin synthesis. Fourth, magnesium-dependent phosphatidate cytidylyltransferase catalyzes the conversion of PA into CDP-diacylglycerol. Fifth, CDP-diacylglycerol--glycerol-3-phosphate 3-phosphatidyltransferase synthesizes phosphatidylglycerophosphate (PGP). Sixth, phosphatidylglycerophosphatase and protein-tyrosine phosphatase dephosphorylates PGP to form phosphatidylglycerol (PG). Last, cardiolipin synthase catalyzes the synthesis of cardiolipin by transferring a phosphatidyl group from a second CDP-diacylglycerol to PG. It requires a divalent metal cation cofactor. Newly synthesized cardiolipins undergo remodeling, a process carried out by the enzyme tafazzin. A mutated tafazzin gene disrupts this post-synthetic remodeling and causes Barth syndrome (BTHS), an X-linked human disease (PMID: 16973164). BTHS patients seem to lack acyl specificity and consequently, many potential cardiolipin species can exist (PMID: 16226238).

## Reactions
1. NADH + Dihydroxyacetone phosphate + Hydrogen Ion => NAD + Glycerol 3-phosphate; enzyme: Glycerol-3-phosphate dehydrogenase [NAD(+)], cytoplasmic (GPD1)
2. Isododecanoyl-CoA + Glycerol 3-phosphate => Coenzyme A + LPA(i-12:0/0:0); enzyme: Glycerol-3-phosphate acyltransferase 1, mitochondrial (GPAM)
3. LPA(i-12:0/0:0) + Isotridecanoyl-CoA => PA(i-12:0/i-13:0) + Coenzyme A; enzyme: 1-acyl-sn-glycerol-3-phosphate acyltransferase epsilon (AGPAT5)
4. PA(i-12:0/i-13:0) + Cytidine triphosphate => Pyrophosphate + CDP-DG(i-12:0/i-13:0); enzyme: Phosphatidate cytidylyltransferase 2 (CDS2); EC 2.7.7.41
5. CDP-DG(i-12:0/i-13:0) + Glycerol 3-phosphate => Cytidine monophosphate + PGP(i-12:0/i-13:0); enzyme: CDP-diacylglycerol--glycerol-3-phosphate 3-phosphatidyltransferase, mitochondrial (PGS1); EC 2.7.8.5
6. Water + PGP(i-12:0/i-13:0) => PG(i-12:0/i-13:0) + Phosphate; enzyme: Phosphatidylglycerophosphatase and protein-tyrosine phosphatase 1 (PTPMT1)
7. CDP-DG(i-18:0/a-21:0) + PG(i-12:0/i-13:0) => Cytidine monophosphate + CL(i-12:0/i-13:0/i-18:0/a-21:0); enzyme: Cardiolipin synthase (CRLS1)

## Linked pathways
Glycolysis via Dihydroxyacetone phosphate

## Proteins
Phosphatidate cytidylyltransferase 2 (CDS2, O95674); Cardiolipin synthase (CRLS1, Q9UJA2); CDP-diacylglycerol--glycerol-3-phosphate 3-phosphatidyltransferase, mitochondrial (PGS1, Q32NB8); Glycerol-3-phosphate acyltransferase 1, mitochondrial (GPAM, Q9HCL2); Glycerol-3-phosphate dehydrogenase [NAD(+)], cytoplasmic (GPD1, P21695); Phosphatidylglycerophosphatase and protein-tyrosine phosphatase 1 (PTPMT1, Q8WUK0); 1-acyl-sn-glycerol-3-phosphate acyltransferase epsilon (AGPAT5, Q9NUQ2)

## Metabolites
CDP-DG(i-12:0/i-13:0); CDP-DG(i-18:0/a-21:0); CL(i-12:0/i-13:0/i-18:0/a-21:0); Coenzyme A; Cytidine monophosphate; Cytidine triphosphate; Dihydroxyacetone phosphate; Glycerol 3-phosphate; Hydrogen Ion; Isododecanoyl-CoA; Isotridecanoyl-CoA; LPA(i-12:0/0:0); NAD; NADH; PA(i-12:0/i-13:0); PG(i-12:0/i-13:0); PGP(i-12:0/i-13:0); Phosphate; Pyrophosphate; Water

## References
PMID 16678169, PMID 21173190, PMID 22409430, PMID 18238778, PMID 16460752, PMID 24549054, PMID 7772607, PMID 14702039, PMID 17974005